Ascorbate and aldarate metabolism in an organism or community that the file does not name
Subsystem of Pseudomonas_E_sp__S36_bc31__testmultiplegenomes_RAST_fbamodel_SEED_model (TheMEMOLab/SalmonMicrobialGenomeAtlas_SMGA), a genome-scale metabolic model of an organism or community that the file does not name. It holds 6 reactions and 6 genes.
The model file names no subsystems; reactions are grouped by the subsystem or pathway that their identifiers have in BiGG, VMH, KEGG or MetaCyc, so a group may be only a fragment of its pathway.

1. L-Arabinono-1,4-lactone lactonohydrolase, EC 3.1.1.15
   H2O + L-Arabinono-1,4-lactone -> H+ + L-Arabinonate  (cytosol_0)
   Genes: Pseudomonas_E_sp._S36_bc31__testmultiplegenomes.RAST.CDS.6037

2. L-Arabinonate hydro-lyase, EC 4.2.1.25
   L-Arabinonate -> H2O + 2-Dehydro-3-deoxy-L-pentonate  (cytosol_0)
   Genes: Pseudomonas_E_sp._S36_bc31__testmultiplegenomes.RAST.CDS.1578

3. galactarate hydro lyase 5 dehydro 4 deoxy D glucarate forming, EC 4.2.1.42
   D-Mucic acid -> H2O + 5-Dehydro-4-deoxy-D-glucarate  (cytosol_0)
   Genes: Pseudomonas_E_sp._S36_bc31__testmultiplegenomes.RAST.CDS.3262

4. 5-Dehydro-4-deoxy-D-glucarate hydro-lyase (decarboxylating), EC 4.2.1.41
   H+ + 5-Dehydro-4-deoxy-D-glucarate -> H2O + CO2 + 2,5-Dioxopentanoate  (cytosol_0)
   Genes: Pseudomonas_E_sp._S36_bc31__testmultiplegenomes.RAST.CDS.601 or Pseudomonas_E_sp._S36_bc31__testmultiplegenomes.RAST.CDS.3266

5. D-glucarate hydro-lyase, EC 4.2.1.40
   D-Glucarate -> H2O + 2-Dehydro-3-deoxy-D-glucarate  (cytosol_0)
   Genes: Pseudomonas_E_sp._S36_bc31__testmultiplegenomes.RAST.CDS.598

6. D-Glucarate hydro-lyase, EC 4.2.1.40
   D-Glucarate -> H2O + 5-Dehydro-4-deoxy-D-glucarate  (cytosol_0)
   Genes: Pseudomonas_E_sp._S36_bc31__testmultiplegenomes.RAST.CDS.598